Fatty acid biosynthesis - Cereibacter sphaeroides ATCC 17029
KEGG pathway rsh00061
Organism: Cereibacter sphaeroides ATCC 17029 (Prokaryotes > Bacteria > Alphaproteobacteria > Cereibacter)
Derived from the reference map by orthology, which does not show that the pathway is active here.
Class: Metabolism > Lipid metabolism

[Fatty acid biosynthesis, elongation (module M00083, complete in this genome)]
(1) Acetyl-[acyl-carrier protein] + Malonyl-[acyl-carrier protein] => Acetoacetyl-[acp]. Acetyl-[acyl-carrier protein] + Malonyl-[acyl-carrier protein] <=> Acetoacetyl-[acp] + CO2 + Acyl-carrier protein (R04355, EC 2.3.1.179, 2.3.1.41). Catalysed by 3-oxoacyl-[acyl-carrier-protein] synthase I: Rsph17029_3914, Rsph17029_3113; 3-oxoacyl-[acyl-carrier-protein] synthase II: Rsph17029_1126.
(2) Acetoacetyl-[acp] <=> (3R)-3-Hydroxybutanoyl-[acyl-carrier protein]. (3R)-3-Hydroxybutanoyl-[acyl-carrier protein] + NADP+ <=> Acetoacetyl-[acp] + NADPH + H+ (R04533, EC 1.1.1.100). Catalysed by 3-oxoacyl-[acyl-carrier protein] reductase: Rsph17029_3085, Rsph17029_3790, Rsph17029_1124, Rsph17029_1197, Rsph17029_0186.
(3) (3R)-3-Hydroxybutanoyl-[acyl-carrier protein] <=> But-2-enoyl-[acyl-carrier protein]. (3R)-3-Hydroxybutanoyl-[acyl-carrier protein] <=> But-2-enoyl-[acyl-carrier protein] + H2O (R04428, EC 4.2.1.59). Catalysed by 3-hydroxyacyl-[acyl-carrier protein] dehydratase / trans-2-decenoyl-[acyl-carrier protein] isomerase: Rsph17029_3915; 3-hydroxyacyl-[acyl-carrier-protein] dehydratase: Rsph17029_1371.
(4) But-2-enoyl-[acyl-carrier protein] <=> Butyryl-[acp]. Butyryl-[acp] + NAD+ <=> But-2-enoyl-[acyl-carrier protein] + NADH + H+ (R04429, EC 1.3.1.9). Catalysed by enoyl-[acyl-carrier protein] reductase I: Rsph17029_1019, Rsph17029_3913, Rsph17029_2916. Alternatively: Butyryl-[acp] + NADP+ <=> But-2-enoyl-[acyl-carrier protein] + NADPH + H+ (R04430, EC 1.3.1.10). Catalysed by enoyl-[acyl-carrier protein] reductase I: Rsph17029_1019, Rsph17029_3913, Rsph17029_2916.
(5) Butyryl-[acp] + Malonyl-[acyl-carrier protein] => 3-Oxohexanoyl-[acp]. Butyryl-[acp] + Malonyl-[acyl-carrier protein] <=> 3-Oxohexanoyl-[acp] + CO2 + Acyl-carrier protein (R04952, EC 2.3.1.179, 2.3.1.41). Catalysed by 3-oxoacyl-[acyl-carrier-protein] synthase I: Rsph17029_3914, Rsph17029_3113; 3-oxoacyl-[acyl-carrier-protein] synthase II: Rsph17029_1126.
(6) 3-Oxohexanoyl-[acp] <=> (3R)-3-Hydroxyhexanoyl-[acyl-carrier protein]. (3R)-3-Hydroxyhexanoyl-[acyl-carrier protein] + NADP+ <=> 3-Oxohexanoyl-[acp] + NADPH + H+ (R04953, EC 1.1.1.100). Catalysed by 3-oxoacyl-[acyl-carrier protein] reductase: Rsph17029_3085, Rsph17029_3790, Rsph17029_1124, Rsph17029_1197, Rsph17029_0186.
(7) (3R)-3-Hydroxyhexanoyl-[acyl-carrier protein] <=> trans-Hex-2-enoyl-[acp]. (3R)-3-Hydroxyhexanoyl-[acyl-carrier protein] <=> trans-Hex-2-enoyl-[acp] + H2O (R04954, EC 4.2.1.59). Catalysed by 3-hydroxyacyl-[acyl-carrier protein] dehydratase / trans-2-decenoyl-[acyl-carrier protein] isomerase: Rsph17029_3915; 3-hydroxyacyl-[acyl-carrier-protein] dehydratase: Rsph17029_1371.
(8) trans-Hex-2-enoyl-[acp] <=> Hexanoyl-[acp]. Hexanoyl-[acp] + NAD+ <=> trans-Hex-2-enoyl-[acp] + NADH + H+ (R04955, EC 1.3.1.9). Catalysed by enoyl-[acyl-carrier protein] reductase I: Rsph17029_1019, Rsph17029_3913, Rsph17029_2916. Alternatively: Hexanoyl-[acp] + NADP+ <=> trans-Hex-2-enoyl-[acp] + NADPH + H+ (R04956, EC 1.3.1.10). Catalysed by enoyl-[acyl-carrier protein] reductase I: Rsph17029_1019, Rsph17029_3913, Rsph17029_2916.
(9) Hexanoyl-[acp] + Malonyl-[acyl-carrier protein] => 3-Oxooctanoyl-[acp]. Hexanoyl-[acp] + Malonyl-[acyl-carrier protein] <=> 3-Oxooctanoyl-[acp] + CO2 + Acyl-carrier protein (R04957, EC 2.3.1.179, 2.3.1.41). Catalysed by 3-oxoacyl-[acyl-carrier-protein] synthase I: Rsph17029_3914, Rsph17029_3113; 3-oxoacyl-[acyl-carrier-protein] synthase II: Rsph17029_1126.
(10) 3-Oxooctanoyl-[acp] <=> (3R)-3-Hydroxyoctanoyl-[acyl-carrier protein]. (3R)-3-Hydroxyoctanoyl-[acyl-carrier protein] + NADP+ <=> 3-Oxooctanoyl-[acp] + NADPH + H+ (R04536, EC 1.1.1.100). Catalysed by 3-oxoacyl-[acyl-carrier protein] reductase: Rsph17029_3085, Rsph17029_3790, Rsph17029_1124, Rsph17029_1197, Rsph17029_0186.
(11) (3R)-3-Hydroxyoctanoyl-[acyl-carrier protein] <=> trans-Oct-2-enoyl-[acp]. (3R)-3-Hydroxyoctanoyl-[acyl-carrier protein] <=> trans-Oct-2-enoyl-[acp] + H2O (R04537, EC 4.2.1.59). Catalysed by 3-hydroxyacyl-[acyl-carrier protein] dehydratase / trans-2-decenoyl-[acyl-carrier protein] isomerase: Rsph17029_3915; 3-hydroxyacyl-[acyl-carrier-protein] dehydratase: Rsph17029_1371.
(12) trans-Oct-2-enoyl-[acp] <=> Octanoyl-[acp]. Octanoyl-[acp] + NAD+ <=> trans-Oct-2-enoyl-[acp] + NADH + H+ (R04958, EC 1.3.1.9). Catalysed by enoyl-[acyl-carrier protein] reductase I: Rsph17029_1019, Rsph17029_3913, Rsph17029_2916. Alternatively: Octanoyl-[acp] + NADP+ <=> trans-Oct-2-enoyl-[acp] + NADPH + H+ (R04959, EC 1.3.1.10). Catalysed by enoyl-[acyl-carrier protein] reductase I: Rsph17029_1019, Rsph17029_3913, Rsph17029_2916.
(13) Octanoyl-[acp] + Malonyl-[acyl-carrier protein] => 3-Oxodecanoyl-[acp]. Octanoyl-[acp] + Malonyl-[acyl-carrier protein] <=> 3-Oxodecanoyl-[acp] + CO2 + Acyl-carrier protein (R04960, EC 2.3.1.179, 2.3.1.41). Catalysed by 3-oxoacyl-[acyl-carrier-protein] synthase I: Rsph17029_3914, Rsph17029_3113; 3-oxoacyl-[acyl-carrier-protein] synthase II: Rsph17029_1126.
(14) 3-Oxodecanoyl-[acp] <=> (3R)-3-Hydroxydecanoyl-[acyl-carrier protein]. (3R)-3-Hydroxydecanoyl-[acyl-carrier protein] + NADP+ <=> 3-Oxodecanoyl-[acp] + NADPH (R04534, EC 1.1.1.100). Catalysed by 3-oxoacyl-[acyl-carrier protein] reductase: Rsph17029_3085, Rsph17029_3790, Rsph17029_1124, Rsph17029_1197, Rsph17029_0186.
(15) (3R)-3-Hydroxydecanoyl-[acyl-carrier protein] <=> trans-Dec-2-enoyl-[acp]. (3R)-3-Hydroxydecanoyl-[acyl-carrier protein] <=> trans-Dec-2-enoyl-[acp] + H2O (R04535, EC 4.2.1.59). Catalysed by 3-hydroxyacyl-[acyl-carrier protein] dehydratase / trans-2-decenoyl-[acyl-carrier protein] isomerase: Rsph17029_3915; 3-hydroxyacyl-[acyl-carrier-protein] dehydratase: Rsph17029_1371.
(16) trans-Dec-2-enoyl-[acp] <=> Decanoyl-[acp]. Decanoyl-[acp] + NAD+ <=> trans-Dec-2-enoyl-[acp] + NADH + H+ (R04961, EC 1.3.1.9). Catalysed by enoyl-[acyl-carrier protein] reductase I: Rsph17029_1019, Rsph17029_3913, Rsph17029_2916. Alternatively: Decanoyl-[acp] + NADP+ <=> trans-Dec-2-enoyl-[acp] + NADPH + H+ (R04962, EC 1.3.1.10). Catalysed by enoyl-[acyl-carrier protein] reductase I: Rsph17029_1019, Rsph17029_3913, Rsph17029_2916.
(17) Decanoyl-[acp] + Malonyl-[acyl-carrier protein] => 3-Oxododecanoyl-[acp]. Decanoyl-[acp] + Malonyl-[acyl-carrier protein] <=> 3-Oxododecanoyl-[acp] + CO2 + Acyl-carrier protein (R04963, EC 2.3.1.179, 2.3.1.41). Catalysed by 3-oxoacyl-[acyl-carrier-protein] synthase I: Rsph17029_3914, Rsph17029_3113; 3-oxoacyl-[acyl-carrier-protein] synthase II: Rsph17029_1126.
(18) 3-Oxododecanoyl-[acp] <=> (3R)-3-Hydroxydodecanoyl-[acyl-carrier protein]. (3R)-3-Hydroxydodecanoyl-[acyl-carrier protein] + NADP+ <=> 3-Oxododecanoyl-[acp] + NADPH + H+ (R04964, EC 1.1.1.100). Catalysed by 3-oxoacyl-[acyl-carrier protein] reductase: Rsph17029_3085, Rsph17029_3790, Rsph17029_1124, Rsph17029_1197, Rsph17029_0186.
(19) (3R)-3-Hydroxydodecanoyl-[acyl-carrier protein] <=> trans-Dodec-2-enoyl-[acp]. (3R)-3-Hydroxydodecanoyl-[acyl-carrier protein] <=> trans-Dodec-2-enoyl-[acp] + H2O (R04965, EC 4.2.1.59). Catalysed by 3-hydroxyacyl-[acyl-carrier protein] dehydratase / trans-2-decenoyl-[acyl-carrier protein] isomerase: Rsph17029_3915; 3-hydroxyacyl-[acyl-carrier-protein] dehydratase: Rsph17029_1371.
(20) trans-Dodec-2-enoyl-[acp] <=> Dodecanoyl-[acyl-carrier protein]. Dodecanoyl-[acyl-carrier protein] + NAD+ <=> trans-Dodec-2-enoyl-[acp] + NADH + H+ (R04724, EC 1.3.1.9). Catalysed by enoyl-[acyl-carrier protein] reductase I: Rsph17029_1019, Rsph17029_3913, Rsph17029_2916. Alternatively: Dodecanoyl-[acyl-carrier protein] + NADP+ <=> trans-Dodec-2-enoyl-[acp] + NADPH + H+ (R04725, EC 1.3.1.10). Catalysed by enoyl-[acyl-carrier protein] reductase I: Rsph17029_1019, Rsph17029_3913, Rsph17029_2916.
(21) Dodecanoyl-[acyl-carrier protein] + Malonyl-[acyl-carrier protein] => 3-Oxotetradecanoyl-[acp]. Dodecanoyl-[acyl-carrier protein] + Malonyl-[acyl-carrier protein] <=> 3-Oxotetradecanoyl-[acp] + CO2 + Acyl-carrier protein (R04726, EC 2.3.1.179, 2.3.1.41). Catalysed by 3-oxoacyl-[acyl-carrier-protein] synthase I: Rsph17029_3914, Rsph17029_3113; 3-oxoacyl-[acyl-carrier-protein] synthase II: Rsph17029_1126.
(22) 3-Oxotetradecanoyl-[acp] <=> (3R)-3-Hydroxytetradecanoyl-[acyl-carrier protein]. (3R)-3-Hydroxytetradecanoyl-[acyl-carrier protein] + NADP+ <=> 3-Oxotetradecanoyl-[acp] + NADPH + H+ (R04566, EC 1.1.1.100). Catalysed by 3-oxoacyl-[acyl-carrier protein] reductase: Rsph17029_3085, Rsph17029_3790, Rsph17029_1124, Rsph17029_1197, Rsph17029_0186.
(23) (3R)-3-Hydroxytetradecanoyl-[acyl-carrier protein] <=> trans-Tetradec-2-enoyl-[acp]. (3R)-3-Hydroxytetradecanoyl-[acyl-carrier protein] <=> trans-Tetradec-2-enoyl-[acp] + H2O (R04568, EC 4.2.1.59). Catalysed by 3-hydroxyacyl-[acyl-carrier protein] dehydratase / trans-2-decenoyl-[acyl-carrier protein] isomerase: Rsph17029_3915; 3-hydroxyacyl-[acyl-carrier-protein] dehydratase: Rsph17029_1371.
(24) trans-Tetradec-2-enoyl-[acp] <=> Tetradecanoyl-[acp]. Tetradecanoyl-[acp] + NAD+ <=> trans-Tetradec-2-enoyl-[acp] + NADH + H+ (R04966, EC 1.3.1.9). Catalysed by enoyl-[acyl-carrier protein] reductase I: Rsph17029_1019, Rsph17029_3913, Rsph17029_2916. Alternatively: Tetradecanoyl-[acp] + NADP+ <=> trans-Tetradec-2-enoyl-[acp] + NADPH + H+ (R04967, EC 1.3.1.10). Catalysed by enoyl-[acyl-carrier protein] reductase I: Rsph17029_1019, Rsph17029_3913, Rsph17029_2916.
(25) Tetradecanoyl-[acp] + Malonyl-[acyl-carrier protein] => 3-Oxohexadecanoyl-[acp]. Tetradecanoyl-[acp] + Malonyl-[acyl-carrier protein] <=> 3-Oxohexadecanoyl-[acp] + CO2 + Acyl-carrier protein (R04968, EC 2.3.1.179, 2.3.1.41). Catalysed by 3-oxoacyl-[acyl-carrier-protein] synthase I: Rsph17029_3914, Rsph17029_3113; 3-oxoacyl-[acyl-carrier-protein] synthase II: Rsph17029_1126.
(26) 3-Oxohexadecanoyl-[acp] <=> (3R)-3-Hydroxypalmitoyl-[acyl-carrier protein]. (3R)-3-Hydroxypalmitoyl-[acyl-carrier protein] + NADP+ <=> 3-Oxohexadecanoyl-[acp] + NADPH + H+ (R04543, EC 1.1.1.100). Catalysed by 3-oxoacyl-[acyl-carrier protein] reductase: Rsph17029_3085, Rsph17029_3790, Rsph17029_1124, Rsph17029_1197, Rsph17029_0186.
(27) (3R)-3-Hydroxypalmitoyl-[acyl-carrier protein] <=> trans-Hexadec-2-enoyl-[acp]. (3R)-3-Hydroxypalmitoyl-[acyl-carrier protein] <=> trans-Hexadec-2-enoyl-[acp] + H2O (R04544, EC 4.2.1.59). Catalysed by 3-hydroxyacyl-[acyl-carrier protein] dehydratase / trans-2-decenoyl-[acyl-carrier protein] isomerase: Rsph17029_3915; 3-hydroxyacyl-[acyl-carrier-protein] dehydratase: Rsph17029_1371.
(28) trans-Hexadec-2-enoyl-[acp] <=> Hexadecanoyl-[acp]. Hexadecanoyl-[acp] + NAD+ <=> trans-Hexadec-2-enoyl-[acp] + NADH + H+ (R04969, EC 1.3.1.9). Catalysed by enoyl-[acyl-carrier protein] reductase I: Rsph17029_1019, Rsph17029_3913, Rsph17029_2916. Alternatively: Hexadecanoyl-[acp] + NADP+ <=> trans-Hexadec-2-enoyl-[acp] + NADPH + H+ (R04970, EC 1.3.1.10). Catalysed by enoyl-[acyl-carrier protein] reductase I: Rsph17029_1019, Rsph17029_3913, Rsph17029_2916.

[Fatty acid biosynthesis, initiation (module M00082, complete in this genome)]
(1) Acetyl-CoA <=> Malonyl-CoA. ATP + Acetyl-CoA + HCO3- <=> ADP + Orthophosphate + Malonyl-CoA (R00742, EC 6.4.1.2). Catalysed by acetyl-CoA carboxylase, biotin carboxylase subunit: Rsph17029_1824; acetyl-CoA carboxylase carboxyl transferase subunit alpha: Rsph17029_0419; acetyl-CoA carboxylase carboxyl transferase subunit beta: Rsph17029_2588; acetyl-CoA carboxylase biotin carboxyl carrier protein: Rsph17029_1823.
(2) Malonyl-CoA => Malonyl-[acyl-carrier protein]. Malonyl-CoA + Acyl-carrier protein <=> CoA + Malonyl-[acyl-carrier protein] (R01626, EC 2.3.1.39). Catalysed by [acyl-carrier-protein] S-malonyltransferase: Rsph17029_1340.
(3) From the substrate of step 1: Acetyl-CoA => Acetyl-[acyl-carrier protein]. Reaction R01624. No gene is listed for this step.
(4) Acetyl-[acyl-carrier protein] + Malonyl-[acyl-carrier protein] => Acetoacetyl-[acp]. Reaction R04355 (Rsph17029_3914, Rsph17029_3113, Rsph17029_1126), as in step 1 of module M00083.
Alternative to steps 3-4: Acetyl-CoA + Malonyl-[acyl-carrier protein] => Acetoacetyl-[acp]. Acetyl-CoA + Malonyl-[acyl-carrier protein] <=> Acetoacetyl-[acp] + CoA + CO2 (R10707, EC 2.3.1.180). Catalysed by 3-oxoacyl-[acyl-carrier-protein] synthase III: Rsph17029_1270.

[Further reactions]
Hexadecanoic acid => Palmitoyl-CoA. ATP + Hexadecanoic acid + CoA <=> AMP + Palmitoyl-CoA + Diphosphate (R01280, EC 6.2.1.3). Catalysed by long-chain-fatty-acid---CoA ligase: Rsph17029_0954, Rsph17029_3175.
Acyl-[acyl-carrier protein] + Malonyl-[acyl-carrier protein] => 3-Oxoacyl-[acyl-carrier protein]. Acyl-[acyl-carrier protein] + Malonyl-[acyl-carrier protein] <=> 3-Oxoacyl-[acyl-carrier protein] + CO2 + Acyl-carrier protein (R02768, EC 2.3.1.179, 2.3.1.41). Catalysed by 3-oxoacyl-[acyl-carrier-protein] synthase I: Rsph17029_3914, Rsph17029_3113; 3-oxoacyl-[acyl-carrier-protein] synthase II: Rsph17029_1126.
3-Oxoacyl-[acyl-carrier protein] <=> (3R)-3-Hydroxyacyl-[acyl-carrier protein]. (3R)-3-Hydroxyacyl-[acyl-carrier protein] + NADP+ <=> 3-Oxoacyl-[acyl-carrier protein] + NADPH + H+ (R02767, EC 1.1.1.100). Catalysed by 3-oxoacyl-[acyl-carrier protein] reductase: Rsph17029_3085, Rsph17029_3790, Rsph17029_1124, Rsph17029_1197, Rsph17029_0186.
(3R)-3-Hydroxyacyl-[acyl-carrier protein] <=> trans-2,3-Dehydroacyl-[acyl-carrier protein]. (3R)-3-Hydroxyacyl-[acyl-carrier protein] <=> trans-2,3-Dehydroacyl-[acyl-carrier protein] + H2O (R10208, EC 4.2.1.59). Catalysed by 3-hydroxyacyl-[acyl-carrier protein] dehydratase / trans-2-decenoyl-[acyl-carrier protein] isomerase: Rsph17029_3915; 3-hydroxyacyl-[acyl-carrier-protein] dehydratase: Rsph17029_1371.
trans-2,3-Dehydroacyl-[acyl-carrier protein] <=> Acyl-[acyl-carrier protein]. Acyl-[acyl-carrier protein] + NAD+ <=> trans-2,3-Dehydroacyl-[acyl-carrier protein] + NADH + H+ (R01403, EC 1.3.1.9). Catalysed by enoyl-[acyl-carrier protein] reductase I: Rsph17029_1019, Rsph17029_3913, Rsph17029_2916.
trans-2,3-Dehydroacyl-[acyl-carrier protein] <=> Acyl-[acyl-carrier protein]. Acyl-[acyl-carrier protein] + NADP+ <=> trans-2,3-Dehydroacyl-[acyl-carrier protein] + NADPH + H+ (R01404, EC 1.3.1.10). Catalysed by enoyl-[acyl-carrier protein] reductase I: Rsph17029_1019, Rsph17029_3913, Rsph17029_2916.
Hexadecanoyl-[acp] + Malonyl-[acyl-carrier protein] => 3-Oxostearoyl-[acp]. Hexadecanoyl-[acp] + Malonyl-[acyl-carrier protein] <=> 3-Oxostearoyl-[acp] + Acyl-carrier protein + CO2 (R07762, EC 2.3.1.179, 2.3.1.41). Catalysed by 3-oxoacyl-[acyl-carrier-protein] synthase I: Rsph17029_3914, Rsph17029_3113; 3-oxoacyl-[acyl-carrier-protein] synthase II: Rsph17029_1126.
3-Oxostearoyl-[acp] <=> (3R)-3-Hydroxyoctadecanoyl-[acyl-carrier protein]. 3-Oxostearoyl-[acp] + NADPH + H+ <=> (3R)-3-Hydroxyoctadecanoyl-[acyl-carrier protein] + NADP+ (R07763, EC 1.1.1.100). Catalysed by 3-oxoacyl-[acyl-carrier protein] reductase: Rsph17029_3085, Rsph17029_3790, Rsph17029_1124, Rsph17029_1197, Rsph17029_0186.
(3R)-3-Hydroxyoctadecanoyl-[acyl-carrier protein] <=> (2E)-Octadecenoyl-[acp]. (3R)-3-Hydroxyoctadecanoyl-[acyl-carrier protein] <=> (2E)-Octadecenoyl-[acp] + H2O (R07764, EC 2.3.1.-, 4.2.1.-). Catalysed by 3-hydroxyacyl-[acyl-carrier-protein] dehydratase: Rsph17029_1371.
(2E)-Octadecenoyl-[acp] <=> Octadecanoyl-[acyl-carrier protein]. (2E)-Octadecenoyl-[acp] + NADH + H+ <=> Octadecanoyl-[acyl-carrier protein] + NAD+ (R07765, EC 1.3.1.9). Catalysed by enoyl-[acyl-carrier protein] reductase I: Rsph17029_1019, Rsph17029_3913, Rsph17029_2916.
trans-Dec-2-enoyl-[acp] <=> cis-Dec-3-enoyl-[acp] (R07639, EC 5.3.3.14). Catalysed by 3-hydroxyacyl-[acyl-carrier protein] dehydratase / trans-2-decenoyl-[acyl-carrier protein] isomerase: Rsph17029_3915.
Long-chain fatty acid => Long-chain acyl-CoA. ATP + Long-chain fatty acid + CoA <=> AMP + Diphosphate + Long-chain acyl-CoA (R00390, EC 6.2.1.3). Catalysed by long-chain-fatty-acid---CoA ligase: Rsph17029_0954, Rsph17029_3175.

[Other genes on the map]
Rsph17029_1418: phosphopantetheine-binding [K02078]
Rsph17029_0184: putative acyl carrier protein [K02078]
Rsph17029_1125: acyl carrier protein [K02078]

[Modules complete in this genome]
beta-Oxidation, acyl-CoA synthesis (M00086)
Fatty acid biosynthesis, initiation (M00082)
Fatty acid biosynthesis, elongation (M00083)
